ecoli_WT_Glc (lasillje/MSC-Thermo): Exchange and demand reactions
Organism: an organism or community that the file does not name
11 reactions.

Boundary reactions, extracellular space, leaves the system: Acetate; co2tot; H2O; Biomass: total; Orotate C5H3N2O4.
Boundary reactions, extracellular space, enters the system: glc-D; Ammonia; O2; Phosphate; Sulfate.
Boundary reactions, extracellular space, both ways: H+.